Pathway: Glycerolipid metabolism - Sphingobium sp. SYK-6
KEGG pathway ssy00561
Organism: Sphingobium sp. SYK-6 (Prokaryotes > Bacteria > Alphaproteobacteria > Sphingobium)
Genes are placed on KEGG's reference pathway by orthology. The organism may not use every step.
Class: Metabolism > Lipid metabolism

## Reactions
* 1-Acyl-sn-glycerol 3-phosphate => Phosphatidate. Phosphatidate + CoA <=> 1-Acyl-sn-glycerol 3-phosphate + Acyl-CoA (R02241, EC 2.3.1.51). Catalysed by 1-acyl-sn-glycerol-3-phosphate acyltransferase: plsC (SLG_04150).
* Acyl phosphate + sn-Glycerol 3-phosphate => 1-Acyl-sn-glycerol 3-phosphate. Acyl phosphate + sn-Glycerol 3-phosphate <=> 1-Acyl-sn-glycerol 3-phosphate + Orthophosphate (R12241, EC 2.3.1.275). Catalysed by acyl phosphate:glycerol-3-phosphate acyltransferase: SLG_22470.
* 1,2-Diacyl-sn-glycerol => 1,2-Diacyl-3-alpha-D-glucosyl-sn-glycerol. UDP-glucose + 1,2-Diacyl-sn-glycerol <=> UDP + 1,2-Diacyl-3-alpha-D-glucosyl-sn-glycerol (R10850, EC 2.4.1.337). Catalysed by 1,2-diacylglycerol 3-alpha-glucosyltransferase/glucuronosyltransferase: SLG_32990.
* D-Glyceraldehyde <=> D-Glycerate. D-Glyceraldehyde + NAD+ + H2O <=> D-Glycerate + NADH + H+ (R01752, EC 1.2.1.3). Catalysed by aldehyde dehydrogenase (NAD+): SLG_07270, SLG_12020, SLG_20400, SLG_27920, SLG_28320.
* D-Glycerate => 2-Phospho-D-glycerate. D-Glycerate + ATP <=> 2-Phospho-D-glycerate + ADP (R08572, EC 2.7.1.165). Catalysed by glycerate 2-kinase: SLG_03640.
* Acyl-[acyl-carrier protein] => Acyl phosphate. Acyl-[acyl-carrier protein] + Orthophosphate <=> Acyl phosphate + Acyl-carrier protein (R12240, EC 2.3.1.274). Catalysed by phosphate acyltransferase: plsX (SLG_06830).
